M4_S151.asm1 (Gibbons-Lab/2023_cdiff_venturelli): Alanine and Aspartate Metabolism
Organism: an organism or community that the file does not name
6 reactions and 16 genes.
The model file names no subsystems; reactions are grouped by the subsystem or pathway that their identifiers have in BiGG, VMH, KEGG or MetaCyc, so a group may be only a fragment of its pathway.

1. Alanine racemase, EC 5.1.1.1
   L-Alanine <-> D-Alanine  (cytosol)
   Genes: M4_S151_k141_15_7 or M4_S151_k141_46_49 or M4_S151_k141_48_33 or M4_S151_k141_53_101 or M4_S151_k141_63_84 or M4_S151_k141_7_28

2. Aspartate racemase, EC 5.1.1.13
   D-Aspartate <-> L-Aspartate  (cytosol)
   Genes: M4_S151_k141_76_186

3. Asparagine synthase (glutamine-hydrolysing), EC 6.3.5.4
   L-Aspartate + ATP + L-Glutamine + H2O -> AMP + L-Asparagine + L-Glutamate + H+ + Diphosphate  (cytosol)
   Genes: M4_S151_k141_15_101 or M4_S151_k141_15_3 or M4_S151_k141_63_44

4. L-asparaginase, EC 3.5.1.1, 3.5.1.38, 3.5.5.4
   L-Asparagine + H2O -> L-Aspartate + Ammonium  (cytosol)
   Genes: M4_S151_k141_15_101 or M4_S151_k141_15_3 or M4_S151_k141_63_44

5. Asparagine synthetase, EC 6.3.1.1, 6.3.5.4
   L-Aspartate + ATP + Ammonium -> AMP + L-Asparagine + H+ + Diphosphate  (cytosol)
   Genes: M4_S151_k141_53_25

6. Aspartate transaminase, EC 2.6.1.1
   2-Oxoglutarate + L-Aspartate <-> L-Glutamate + Oxaloacetate  (cytosol)
   Genes: M4_S151_k141_53_209 or M4_S151_k141_53_346 or M4_S151_k141_58_1 or M4_S151_k141_7_20 or M4_S151_k141_9_167